glutathionylspermidine biosynthesis in an organism or community that the file does not name
Subsystem of GCA_036503815.1 (dienerlab/2026_strain_course), a genome-scale metabolic model of an organism or community that the file does not name. It holds 6 reactions and 1 gene.

1. gamma-L-Glutamyl-L-cysteinyl-glycine:spermidine ligase (ADP-forming) (rxn01403_c0), EC 6.3.1.9, 6.3.1.8
   ATP + GSH + Spermidine → Phosphate + H+ + ADP + Glutathionylspermidine  (cytosol)
   Genes: AP027764_1_765

2. Glutathionylspermidine:glutathione ligase (ADP-forming) (rxn02706_c0), EC 6.3.1.9, 6.3.1.8
   ATP + GSH + Glutathionylspermidine → Phosphate + H+ + ADP + TSH  (cytosol)
   Genes: AP027764_1_765

3. glutathione:spermine ligase (ADP-forming) (rxn12042_c0), EC 6.3.1.9, 6.3.1.8
   ATP + GSH + Spermine → Phosphate + H+ + ADP + Glutathionylspermine  (cytosol)
   Genes: AP027764_1_765

4. glutathione:glutathionylspermine ligase (ADP-forming) (rxn12043_c0), EC 6.3.1.9, 6.3.1.8
   ATP + GSH + Glutathionylspermine → Phosphate + H+ + ADP + Bis(glutathionyl)spermine  (cytosol)
   Genes: AP027764_1_765

5. glutathione:aminopropylcadaverine ligase (ADP-forming) (rxn12044_c0), EC 6.3.1.9, 6.3.1.8
   ATP + GSH + Aminopropylcadaverine → Phosphate + H+ + ADP + Glutathionylaminopropylcadaverine  (cytosol)
   Genes: AP027764_1_765

6. glutathione:glutathionylaminopropylcadaverine ligase (ADP-forming) (rxn12045_c0), EC 6.3.1.9, 6.3.1.8
   ATP + GSH + Glutathionylaminopropylcadaverine → Phosphate + H+ + ADP + Homotrypanothione  (cytosol)
   Genes: AP027764_1_765